One subsystem of SRR22360830_bin.16 (ParkinsonLab/Chicken_microbiome), a genome-scale metabolic model of an organism or community that the file does not name: 6 reactions and 1 gene.

1. ATP:NAD+ 2'-phosphotransferase, EC 2.7.1.23
   NAD + ATP → H+ + NADP + ADP  (cytosol)
   Genes: k141_71767_3027_2176
   KEGG R00104; MetaNetX MNXR101882

2. NAD kinase (GTP), EC 2.7.1.23
   NAD + GTP → H+ + NADP + GDP  (cytosol)
   Genes: k141_71767_3027_2176

3. NAD kinase (dATP), EC 2.7.1.23
   NAD + dATP → H+ + NADP + dADP  (cytosol)
   Genes: k141_71767_3027_2176

4. NAD kinase (dGTP), EC 2.7.1.23
   NAD + dGTP → H+ + NADP + dGDP  (cytosol)
   Genes: k141_71767_3027_2176

5. NAD kinase (dCTP), EC 2.7.1.23
   NAD + dCTP → H+ + NADP + dCDP  (cytosol)
   Genes: k141_71767_3027_2176

6. NAD kinase (dTTP), EC 2.7.1.23
   NAD + TTP → H+ + NADP + dTDP  (cytosol)
   Genes: k141_71767_3027_2176

Subsystem: PWY-8148